tetrahydrofolate biosynthesis II in an organism or community that the file does not name
Subsystem of GCA_030284685.1 (dienerlab/2026_strain_course), a genome-scale metabolic model of an organism or community that the file does not name. It holds 4 reactions and 3 genes.

- ATP + L-Glutamate + 10-Formyltetrahydrofolate -> Phosphate + H+ + ADP + 10-Formyl-THF-L-glutamate in the cytosol. 10-Formyltetrahydrofolate:L-glutamate ligase (ADP-forming) (EC 6.3.2.12), encoded by JASUZV010000002_1_67 or JASUZV010000016_1_28.
- ABEE + 6-hydroxymethyl dihydropterin -> H2O + Dihydropteroate in the cytosol. 2-amino-4-hydroxy-6-hydroxymethyl-7,8-dihydropteridine:4-aminobenzoate 2-amino-4-hydroxydihydropteridine-6-methenyltransferase (EC 2.5.1.15), encoded by JASUZV010000002_1_70.
- ATP + L-Glutamate + Dihydropteroate -> Phosphate + H+ + ADP + Dihydrofolate in the cytosol. 7,8-dihydropteroate:L-glutamate ligase (ADP-forming) (EC 6.3.2.12), encoded by JASUZV010000002_1_67 or JASUZV010000016_1_28.
- ABEE + 2-Amino-4-hydroxy-6-hydroxymethyl-7-8-dihydropteridinediphosphate -> PPi + H+ + Dihydropteroate in the cytosol. 2-amino-4-hydroxy-6-hydroxymethyl-7,8-dihydropteridine-diphosphate:4-aminobenzoate 2-amino-4-hydroxydihydropteridine-6-methenyltransferase (EC 2.5.1.15), encoded by JASUZV010000002_1_70.

Genes: JASUZV010000002_1_67, JASUZV010000016_1_28, JASUZV010000002_1_70